Citrate cycle (TCA cycle) in an organism or community that the file does not name
Subsystem of iAN1128_hydrogen (SBGlab/PROMICON), a genome-scale metabolic model of an organism or community that the file does not name. It holds 12 reactions and 14 genes.
The model file names no subsystems; reactions are grouped by the subsystem or pathway that their identifiers have in BiGG, VMH, KEGG or MetaCyc, so a group may be only a fragment of its pathway.

1. isocitrate hydro-lyase (R01900)
   Isocitrate <-> cis-Aconitate + H2O  (cytosol)
   Genes: RPA0202

2. citrate hydro-lyase (R01325)
   Citrate <-> cis-Aconitate + H2O  (cytosol)
   Genes: RPA0202

3. (S)-Malate hydro-lyase (R01082)
   L-Malate <-> Fumarate + H2O  (cytosol)
   Genes: RPA1329 or RPA3500 or RPA3876

4. IsocitrateNADP+ oxidoreductase (decarboxylating) (R01899)
   NADP + Isocitrate <-> NADPH + Oxalosuccinate + H  (cytosol)
   Genes: RPA3834

5. OxalosuccinateNADP+ oxidoreductase (decarboxylating) (R00268)
   Oxalosuccinate + H -> 2-Oxoglutarate + CO2  (cytosol)
   Genes: RPA3834

6. 2-oxoglutarate synthase (rev) (R01197)
   Succinyl-CoA + 2 Reduced ferredoxin + CO2 + H <-> CoA + 2 Oxidized ferredoxin + 2-Oxoglutarate  (cytosol)
   Genes: RPA1226 and RPA1227 and RPA1228

7. 2-OxoglutarateThiamin diphosphate 2-oxidoreductase(decarboxylating (R00621)
   Thiamindiphosphate + 2-Oxoglutarate -> 3-Carboxy-1-hydroxypropyl-ThPP + CO2  (cytosol)
   Genes: RPA0189

8. 3-Carboxy-1-hydroxypropyl-ThPPlipoamde (R03316)
   3-Carboxy-1-hydroxypropyl-ThPP + EnzymeN6-(lipoyl)lysine + 2 H <-> Thiamindiphosphate + [Dihydrolipoyllysine-residuesuccinyltransferase]  (cytosol)
   Genes: RPA0189

9. succinyl-CoAenzyme N6-(dihydrolipoyl)lysine S-succinyltransferase (R02570)
   Succinyl-CoA + EnzymeN6-(dihydrolipoyl)lysine + H <-> CoA + [Dihydrolipoyllysine-residuesuccinyltransferase]  (cytosol)
   Genes: RPA0188

10. (S)-malateNAD+ oxidoreductase (R00342)
   NAD + L-Malate <-> NADH + Oxaloacetate + H  (cytosol)
   Genes: RPA0192

11. Citrate oxaloacetate-lyase ((pro-3S)-CH2COO- - acetyl-CoA) (R00351)
   Acetyl-CoA + Oxaloacetate + H2O <-> CoA + Citrate + H  (cytosol)
   Genes: RPA2907

12. SuccinateCoA ligase (ADP-forming) (R00405)
   ATP + CoA + Succinate <-> ADP + Succinyl-CoA + Orthophosphate  (cytosol)
   Genes: RPA0190 and RPA0191

Genes: RPA0202, RPA2907, RPA1329, RPA3500, RPA3876, RPA3834, RPA0192, RPA1226, RPA1227, RPA1228, RPA0189, RPA0188, RPA0190, RPA0191